Metabolic pathways - Thermus sp. CCB_US3_UF1 (part 3 of 7)
KEGG pathway thc01100
Organism: Thermus sp. CCB_US3_UF1 (Prokaryotes > Bacteria > Deinococcota > Thermus)
Projected from a reference pathway through KEGG orthologs, so not all of it need apply to this organism.

Zeaxanthin biosynthesis, lycopene => beta-carotene => zeaxanthin (module M01045, complete in this genome):
Step 1: Lycopene <=> gamma-Carotene (R05341, EC 5.5.1.19). Catalysed by lycopene beta-cyclase: TCCBUS3UF1_10120.
Step 2: gamma-Carotene <=> beta-Carotene (R03824, EC 5.5.1.19). Catalysed by lycopene beta-cyclase: TCCBUS3UF1_10120.
Step 3: beta-Carotene => beta-Cryptoxanthin. beta-Carotene + 2 Reduced ferredoxin + H+ + Oxygen <=> beta-Cryptoxanthin + 2 Oxidized ferredoxin + H2O (R07558, EC 1.14.15.24). Catalysed by beta-carotene 3-hydroxylase: TCCBUS3UF1_10140.
Step 4: beta-Cryptoxanthin => Zeaxanthin. beta-Cryptoxanthin + 2 Reduced ferredoxin + H+ + Oxygen <=> Zeaxanthin + 2 Oxidized ferredoxin + H2O (R07559, EC 1.14.15.24). Catalysed by beta-carotene 3-hydroxylase: TCCBUS3UF1_10140.

C10-C20 isoprenoid biosynthesis, bacteria (module M00364, complete in this genome):
Step 1: Dimethylallyl diphosphate + Isopentenyl diphosphate <=> Geranyl diphosphate. Dimethylallyl diphosphate + Isopentenyl diphosphate <=> Diphosphate + Geranyl diphosphate (R01658, EC 2.5.1.1). Catalysed by geranylgeranyl diphosphate synthase, type II: TCCBUS3UF1_18840.
Step 2: Geranyl diphosphate + Isopentenyl diphosphate <=> trans,trans-Farnesyl diphosphate. Geranyl diphosphate + Isopentenyl diphosphate <=> Diphosphate + trans,trans-Farnesyl diphosphate (R02003, EC 2.5.1.10). Catalysed by geranylgeranyl diphosphate synthase, type II: TCCBUS3UF1_18840.
Step 3: trans,trans-Farnesyl diphosphate + Isopentenyl diphosphate <=> Geranylgeranyl diphosphate. trans,trans-Farnesyl diphosphate + Isopentenyl diphosphate <=> Diphosphate + Geranylgeranyl diphosphate (R02061, EC 2.5.1.29). Catalysed by geranylgeranyl diphosphate synthase, type II: TCCBUS3UF1_18840.

Proline biosynthesis, glutamate => proline (module M00015, complete in this genome):
Step 1: L-Glutamate <=> L-Glutamyl 5-phosphate. ATP + L-Glutamate <=> ADP + L-Glutamyl 5-phosphate (R00239, EC 2.7.2.11). Catalysed by glutamate 5-kinase: TCCBUS3UF1_22280.
Step 2: L-Glutamyl 5-phosphate <=> L-Glutamate 5-semialdehyde. L-Glutamate 5-semialdehyde + Orthophosphate + NADP+ <=> L-Glutamyl 5-phosphate + NADPH + H+ (R03313, EC 1.2.1.41). Catalysed by glutamate-5-semialdehyde dehydrogenase: TCCBUS3UF1_22270.
Step 3: L-Glutamate 5-semialdehyde <=> (S)-1-Pyrroline-5-carboxylate. L-Glutamate 5-semialdehyde <=> (S)-1-Pyrroline-5-carboxylate + H2O (R03314). Non-enzymatic.
Step 4: (S)-1-Pyrroline-5-carboxylate <=> L-Proline. L-Proline + NADP+ <=> (S)-1-Pyrroline-5-carboxylate + NADPH + H+ (R01251, EC 1.5.1.2). Catalysed by pyrroline-5-carboxylate reductase: TCCBUS3UF1_15450.

Arginine biosynthesis, ornithine => arginine (module M00844, complete in this genome):
Step 1: Carbamoyl phosphate + L-Ornithine <=> L-Citrulline. Carbamoyl phosphate + L-Ornithine <=> Orthophosphate + L-Citrulline (R01398, EC 2.1.3.3). Catalysed by ornithine carbamoyltransferase: TCCBUS3UF1_9390.
Step 2: L-Citrulline + L-Aspartate <=> N-(L-Arginino)succinate. ATP + L-Citrulline + L-Aspartate <=> AMP + Diphosphate + N-(L-Arginino)succinate (R01954, EC 6.3.4.5). Catalysed by argininosuccinate synthase: TCCBUS3UF1_20170.
Step 3: N-(L-Arginino)succinate <=> L-Arginine + Fumarate. N-(L-Arginino)succinate <=> Fumarate + L-Arginine (R01086, EC 4.3.2.1). Catalysed by argininosuccinate lyase: TCCBUS3UF1_14130, TCCBUS3UF1_20160.

Glycogen biosynthesis, glucose-1P => glycogen/starch (module M00854, complete in this genome):
Step 1: D-Glucose 1-phosphate <=> UDP-glucose. Reaction R00289. No gene is listed for this step.
Step 2: UDP-glucose <=> Amylose. Reaction R00292. No gene is listed for this step.
Step 3: From the substrate of step 1: D-Glucose 1-phosphate <=> ADP-glucose. ATP + D-Glucose 1-phosphate <=> Diphosphate + ADP-glucose (R00948, EC 2.7.7.27). Catalysed by glucose-1-phosphate adenylyltransferase: TCCBUS3UF1_18940.
Step 4: ADP-glucose <=> Amylose. ADP-glucose + Amylose <=> ADP + Amylose (R02421, EC 2.4.1.21). Catalysed by starch synthase: TCCBUS3UF1_18900.
Step 5: Amylose <=> Starch (R02110, EC 2.4.1.18). Catalysed by 1,4-alpha-glucan branching enzyme: TCCBUS3UF1_21000.

UDP-Gal biosynthesis, Gal => UDP-Gal (module M00554, complete in this genome):
Step 1: alpha-D-Galactose <=> alpha-D-Galactose 1-phosphate. ATP + alpha-D-Galactose <=> ADP + alpha-D-Galactose 1-phosphate (R01092, EC 2.7.1.6). Catalysed by galactokinase: TCCBUS3UF1_11990.
Step 2: alpha-D-Galactose 1-phosphate <=> UDP-alpha-D-galactose. UDP-glucose + alpha-D-Galactose 1-phosphate <=> D-Glucose 1-phosphate + UDP-alpha-D-galactose (R00955, EC 2.7.7.12). Catalysed by UDPglucose--hexose-1-phosphate uridylyltransferase: TCCBUS3UF1_7180.

Proline degradation, proline => glutamate (module M00970, complete in this genome):
Step 1: L-Proline <=> (S)-1-Pyrroline-5-carboxylate. L-Proline + Quinone <=> (S)-1-Pyrroline-5-carboxylate + Hydroquinone (R01253, EC 1.5.5.2). Catalysed by proline dehydrogenase: TCCBUS3UF1_4400.
Step 2: (S)-1-Pyrroline-5-carboxylate <=> L-Glutamate 5-semialdehyde. L-Glutamate 5-semialdehyde <=> (S)-1-Pyrroline-5-carboxylate + H2O (R03314). Non-enzymatic.
Step 3: L-Glutamate 5-semialdehyde <=> L-Glutamate. L-Glutamate 5-semialdehyde + NADP+ + H2O <=> L-Glutamate + NADPH + H+ (R13148, EC 1.2.1.88). Catalysed by 1-pyrroline-5-carboxylate dehydrogenase: TCCBUS3UF1_4410.

UDP-Galf biosynthesis, UDP-Glc => UDP-Galf (module M01004, complete in this genome):
Step 1: UDP-glucose <=> UDP-alpha-D-galactose (R00291, EC 5.1.3.2). Catalysed by UDP-glucose 4-epimerase: TCCBUS3UF1_14120.
Step 2: UDP-alpha-D-galactose <=> UDP-alpha-D-galactofuranose (R00505, EC 5.4.99.9). Catalysed by UDP-galactopyranose mutase: TCCBUS3UF1_8630.

beta-Oxidation (module M00087, partly present):
Step 1: Palmitoyl-CoA <=> trans-Hexadec-2-enoyl-CoA. Palmitoyl-CoA + FAD <=> trans-Hexadec-2-enoyl-CoA + FADH2 (R01279, EC 1.3.8.7). Catalysed by acyl-CoA dehydrogenase: TCCBUS3UF1_11910, TCCBUS3UF1_14660, TCCBUS3UF1_850.
Step 2: trans-Hexadec-2-enoyl-CoA <=> (S)-3-Hydroxyhexadecanoyl-CoA. Reaction R04738. No gene is listed for this step.
Step 3: (S)-3-Hydroxyhexadecanoyl-CoA <=> 3-Oxopalmitoyl-CoA. (S)-3-Hydroxyhexadecanoyl-CoA + NAD+ <=> 3-Oxopalmitoyl-CoA + NADH + H+ (R04737, EC 1.1.1.35). Catalysed by 3-hydroxyacyl-CoA dehydrogenase: TCCBUS3UF1_11710.
Step 4: 3-Oxopalmitoyl-CoA <=> Tetradecanoyl-CoA + Acetyl-CoA. Tetradecanoyl-CoA + Acetyl-CoA <=> CoA + 3-Oxopalmitoyl-CoA (R03991, EC 2.3.1.16). Catalysed by acetyl-CoA acyltransferase: TCCBUS3UF1_11720, TCCBUS3UF1_14650.
Step 5: Tetradecanoyl-CoA <=> trans-Tetradec-2-enoyl-CoA. Tetradecanoyl-CoA + FAD <=> trans-Tetradec-2-enoyl-CoA + FADH2 (R03990, EC 1.3.8.7). Catalysed by acyl-CoA dehydrogenase: TCCBUS3UF1_11910, TCCBUS3UF1_14660, TCCBUS3UF1_850.
Step 6: trans-Tetradec-2-enoyl-CoA <=> (S)-3-Hydroxytetradecanoyl-CoA. Reaction R04740. No gene is listed for this step.
Step 7: (S)-3-Hydroxytetradecanoyl-CoA <=> 3-Oxotetradecanoyl-CoA. (S)-3-Hydroxytetradecanoyl-CoA + NAD+ <=> 3-Oxotetradecanoyl-CoA + NADH (R04739, EC 1.1.1.35). Catalysed by 3-hydroxyacyl-CoA dehydrogenase: TCCBUS3UF1_11710.
Step 8: 3-Oxotetradecanoyl-CoA <=> Lauroyl-CoA + Acetyl-CoA. Lauroyl-CoA + Acetyl-CoA <=> CoA + 3-Oxotetradecanoyl-CoA (R03858, EC 2.3.1.16). Catalysed by acetyl-CoA acyltransferase: TCCBUS3UF1_11720, TCCBUS3UF1_14650.
Step 9: Lauroyl-CoA <=> 2-trans-Dodecenoyl-CoA. Lauroyl-CoA + FAD <=> 2-trans-Dodecenoyl-CoA + FADH2 (R03857, EC 1.3.8.7). Catalysed by acyl-CoA dehydrogenase: TCCBUS3UF1_11910, TCCBUS3UF1_14660, TCCBUS3UF1_850.
Step 10: 2-trans-Dodecenoyl-CoA <=> (S)-3-Hydroxydodecanoyl-CoA. Reaction R04170. No gene is listed for this step.
Step 11: (S)-3-Hydroxydodecanoyl-CoA <=> 3-Oxododecanoyl-CoA. (S)-3-Hydroxydodecanoyl-CoA + NAD+ <=> 3-Oxododecanoyl-CoA + NADH + H+ (R04741, EC 1.1.1.35). Catalysed by 3-hydroxyacyl-CoA dehydrogenase: TCCBUS3UF1_11710.
Step 12: 3-Oxododecanoyl-CoA <=> Decanoyl-CoA + Acetyl-CoA. Decanoyl-CoA + Acetyl-CoA <=> CoA + 3-Oxododecanoyl-CoA (R04742, EC 2.3.1.16). Catalysed by acetyl-CoA acyltransferase: TCCBUS3UF1_11720, TCCBUS3UF1_14650.
Step 13: Decanoyl-CoA <=> trans-Dec-2-enoyl-CoA. Decanoyl-CoA + FAD <=> trans-Dec-2-enoyl-CoA + FADH2 (R04754, EC 1.3.8.7). Catalysed by acyl-CoA dehydrogenase: TCCBUS3UF1_11910, TCCBUS3UF1_14660, TCCBUS3UF1_850.
Step 14: trans-Dec-2-enoyl-CoA <=> (S)-Hydroxydecanoyl-CoA. Reaction R04744. No gene is listed for this step.
Step 15: (S)-Hydroxydecanoyl-CoA <=> 3-Oxodecanoyl-CoA. (S)-Hydroxydecanoyl-CoA + NAD+ <=> 3-Oxodecanoyl-CoA + NADH + H+ (R04743, EC 1.1.1.35). Catalysed by 3-hydroxyacyl-CoA dehydrogenase: TCCBUS3UF1_11710.
Step 16: 3-Oxodecanoyl-CoA <=> Octanoyl-CoA + Acetyl-CoA. Octanoyl-CoA + Acetyl-CoA <=> CoA + 3-Oxodecanoyl-CoA (R03778, EC 2.3.1.16). Catalysed by acetyl-CoA acyltransferase: TCCBUS3UF1_11720, TCCBUS3UF1_14650.
Step 17: Octanoyl-CoA <=> trans-Oct-2-enoyl-CoA. Octanoyl-CoA + FAD <=> trans-Oct-2-enoyl-CoA + FADH2 (R03777, EC 1.3.8.7). Catalysed by acyl-CoA dehydrogenase: TCCBUS3UF1_11910, TCCBUS3UF1_14660, TCCBUS3UF1_850.
Step 18: trans-Oct-2-enoyl-CoA <=> (S)-3-Hydroxyoctanoyl-CoA. Reaction R04746. No gene is listed for this step.
Step 19: (S)-3-Hydroxyoctanoyl-CoA <=> 3-Oxooctanoyl-CoA. (S)-3-Hydroxyoctanoyl-CoA + NAD+ <=> 3-Oxooctanoyl-CoA + NADH + H+ (R04745, EC 1.1.1.35). Catalysed by 3-hydroxyacyl-CoA dehydrogenase: TCCBUS3UF1_11710.
Step 20: 3-Oxooctanoyl-CoA <=> Hexanoyl-CoA + Acetyl-CoA. Hexanoyl-CoA + Acetyl-CoA <=> CoA + 3-Oxooctanoyl-CoA (R04747, EC 2.3.1.16). Catalysed by acetyl-CoA acyltransferase: TCCBUS3UF1_11720, TCCBUS3UF1_14650.
Step 21: Hexanoyl-CoA <=> trans-Hex-2-enoyl-CoA. Hexanoyl-CoA + FAD <=> trans-Hex-2-enoyl-CoA + FADH2 (R04751, EC 1.3.8.7). Catalysed by acyl-CoA dehydrogenase: TCCBUS3UF1_11910, TCCBUS3UF1_14660, TCCBUS3UF1_850.
Step 22: trans-Hex-2-enoyl-CoA <=> (S)-Hydroxyhexanoyl-CoA. Reaction R04749. No gene is listed for this step.
Step 23: (S)-Hydroxyhexanoyl-CoA <=> 3-Oxohexanoyl-CoA. (S)-Hydroxyhexanoyl-CoA + NAD+ <=> 3-Oxohexanoyl-CoA + NADH + H+ (R04748, EC 1.1.1.35). Catalysed by 3-hydroxyacyl-CoA dehydrogenase: TCCBUS3UF1_11710.
Step 24: 3-Oxohexanoyl-CoA <=> Butanoyl-CoA + Acetyl-CoA. Acetyl-CoA + Butanoyl-CoA <=> CoA + 3-Oxohexanoyl-CoA (R01177, EC 2.3.1.16, 2.3.1.9). Catalysed by acetyl-CoA C-acetyltransferase: TCCBUS3UF1_8750; acetyl-CoA acyltransferase: TCCBUS3UF1_11720, TCCBUS3UF1_14650.
Step 25: Butanoyl-CoA <=> Crotonoyl-CoA. Butanoyl-CoA + FAD <=> FADH2 + Crotonoyl-CoA (R01175, EC 1.3.8.7). Catalysed by acyl-CoA dehydrogenase: TCCBUS3UF1_11910, TCCBUS3UF1_14660, TCCBUS3UF1_850.
Step 26: Crotonoyl-CoA <=> (S)-3-Hydroxybutanoyl-CoA. (S)-3-Hydroxybutanoyl-CoA <=> Crotonoyl-CoA + H2O (R03026, EC 4.2.1.150). Catalysed by short-chain-enoyl-CoA hydratase: TCCBUS3UF1_17090.
Step 27: (S)-3-Hydroxybutanoyl-CoA <=> Acetoacetyl-CoA. (S)-3-Hydroxybutanoyl-CoA + NAD+ <=> Acetoacetyl-CoA + NADH + H+ (R01975, EC 1.1.1.35). Catalysed by 3-hydroxyacyl-CoA dehydrogenase: TCCBUS3UF1_11710.
Step 28: Acetoacetyl-CoA <=> Acetyl-CoA. 2 Acetyl-CoA <=> CoA + Acetoacetyl-CoA (R00238, EC 2.3.1.16, 2.3.1.9). Catalysed by acetyl-CoA C-acetyltransferase: TCCBUS3UF1_8750; acetyl-CoA acyltransferase: TCCBUS3UF1_11720, TCCBUS3UF1_14650.

Reductive citrate cycle (Arnon-Buchanan cycle) (module M00173, partly present):
Step 1: Acetyl-CoA <=> Pyruvate. Reaction R01196 (TCCBUS3UF1_100, TCCBUS3UF1_110, TCCBUS3UF1_11800), as in the alternative to steps 1-3 of module M00307. Alternatively: Reaction R10866 (TCCBUS3UF1_11800), as in the alternative to steps 1-3 of module M00307.
Step 2: Pyruvate <=> Phosphoenolpyruvate. ATP + Pyruvate + H2O <=> AMP + Phosphoenolpyruvate + Orthophosphate (R00199, EC 2.7.9.2). Catalysed by pyruvate, water dikinase: TCCBUS3UF1_5440. Alternatively: ATP + Pyruvate + Orthophosphate <=> AMP + Phosphoenolpyruvate + Diphosphate (R00206, EC 2.7.9.1). Catalysed by pyruvate, orthophosphate dikinase: TCCBUS3UF1_12320.
Step 3: Phosphoenolpyruvate <=> Oxaloacetate. Orthophosphate + Oxaloacetate <=> H2O + Phosphoenolpyruvate + CO2 (R00345, EC 4.1.1.31). Catalysed by phosphoenolpyruvate carboxylase: TCCBUS3UF1_10880.
Step 4: Oxaloacetate <=> (S)-Malate. Reaction R00342 (TCCBUS3UF1_8010), as in step 10 of module M00009.
Step 5: (S)-Malate <=> Fumarate. Reaction R01082 (TCCBUS3UF1_9260), as in step 9 of module M00009.
Step 6: Fumarate <=> Succinate. Reaction R02164 (TCCBUS3UF1_16690, TCCBUS3UF1_16680, TCCBUS3UF1_16710, TCCBUS3UF1_16700), as in step 8 of module M00009.
Step 7: Succinate <=> Succinyl-CoA. Reaction R00405 (TCCBUS3UF1_9050, TCCBUS3UF1_9060), as in step 7 of module M00009.
Step 8: Succinyl-CoA <=> 2-Oxoglutarate. Reaction R01197 (TCCBUS3UF1_100, TCCBUS3UF1_110), as in the alternative to steps 4-5 of module M00009.
Step 9: 2-Oxoglutarate <=> Isocitrate. Reaction R00267 (TCCBUS3UF1_16380, TCCBUS3UF1_16390), as in step 3 of module M00009.
Step 10: Isocitrate <=> cis-Aconitate. Reaction R01900 (TCCBUS3UF1_14810), as in step 2 of module M00009.
Step 11: cis-Aconitate <=> Citrate. Reaction R01325 (TCCBUS3UF1_14810), as in step 2 of module M00009.
Step 12: Citrate <=> (3S)-Citryl-CoA. Reaction R01322. No gene is listed for this step.
Step 13: (3S)-Citryl-CoA <=> Oxaloacetate + Acetyl-CoA. Reaction R00354. No gene is listed for this step.

Tetrahydrofolate biosynthesis, GTP => THF (module M00126, partly present):
Step 1: GTP <=> Formamidopyrimidine nucleoside triphosphate. GTP + H2O <=> Formamidopyrimidine nucleoside triphosphate (R00428, EC 3.5.4.16). Catalysed by GTP cyclohydrolase IA: TCCBUS3UF1_21610.
Step 2: Formamidopyrimidine nucleoside triphosphate <=> 2,5-Diaminopyrimidine nucleoside triphosphate. Formamidopyrimidine nucleoside triphosphate + H2O <=> 2,5-Diaminopyrimidine nucleoside triphosphate + Formate (R05046, EC 3.5.4.16). Catalysed by GTP cyclohydrolase IA: TCCBUS3UF1_21610.
Step 3: 2,5-Diaminopyrimidine nucleoside triphosphate <=> 2,5-Diamino-6-(5'-triphosphoryl-3',4'-trihydroxy-2'-oxopentyl)-amino-4-oxopyrimidine (R05048, EC 3.5.4.16). Catalysed by GTP cyclohydrolase IA: TCCBUS3UF1_21610.
Step 4: 2,5-Diamino-6-(5'-triphosphoryl-3',4'-trihydroxy-2'-oxopentyl)-amino-4-oxopyrimidine <=> 7,8-Dihydroneopterin 3'-triphosphate. 7,8-Dihydroneopterin 3'-triphosphate + H2O <=> 2,5-Diamino-6-(5'-triphosphoryl-3',4'-trihydroxy-2'-oxopentyl)-amino-4-oxopyrimidine (R04639, EC 3.5.4.16). Catalysed by GTP cyclohydrolase IA: TCCBUS3UF1_21610.
Step 5: 7,8-Dihydroneopterin 3'-triphosphate <=> Dihydroneopterin phosphate. Reaction R04638. No gene is listed for this step.
Step 6: Dihydroneopterin phosphate <=> 7,8-Dihydroneopterin. Reaction R04621. No gene is listed for this step.
  Alternative to steps 5-6: 7,8-Dihydroneopterin 3'-triphosphate <=> 7,8-Dihydroneopterin. 7,8-Dihydroneopterin 3'-triphosphate + 3 H2O <=> 7,8-Dihydroneopterin + 3 Orthophosphate (R04620, EC 3.1.3.1). Catalysed by alkaline phosphatase: TCCBUS3UF1_13410.
Step 7: 7,8-Dihydroneopterin <=> 6-(Hydroxymethyl)-7,8-dihydropterin. 7,8-Dihydroneopterin <=> Glycolaldehyde + 6-(Hydroxymethyl)-7,8-dihydropterin (R03504, EC 4.1.2.25). Catalysed by 7,8-dihydroneopterin aldolase/epimerase/oxygenase: TCCBUS3UF1_2910.
Step 8: 6-(Hydroxymethyl)-7,8-dihydropterin <=> 6-Hydroxymethyl-7,8-dihydropterin diphosphate. ATP + 6-(Hydroxymethyl)-7,8-dihydropterin <=> AMP + 6-Hydroxymethyl-7,8-dihydropterin diphosphate (R03503, EC 2.7.6.3). Catalysed by 2-amino-4-hydroxy-6-hydroxymethyldihydropteridine diphosphokinase: TCCBUS3UF1_19630.
Step 9: From the product of step 7: 6-(Hydroxymethyl)-7,8-dihydropterin <=> Dihydropteroate. 6-(Hydroxymethyl)-7,8-dihydropterin + 4-Aminobenzoate <=> Dihydropteroate + H2O (R03066, EC 2.5.1.15). Catalysed by dihydropteroate synthase: TCCBUS3UF1_2900.
Step 10: From the product of step 8: 6-Hydroxymethyl-7,8-dihydropterin diphosphate <=> Dihydropteroate. 6-Hydroxymethyl-7,8-dihydropterin diphosphate + 4-Aminobenzoate <=> Diphosphate + Dihydropteroate (R03067, EC 2.5.1.15). Catalysed by dihydropteroate synthase: TCCBUS3UF1_2900.
Step 11: Dihydropteroate <=> Dihydrofolate. ATP + Dihydropteroate + L-Glutamate <=> ADP + Orthophosphate + Dihydrofolate (R02237, EC 6.3.2.12, 6.3.2.17). Catalysed by dihydrofolate synthase / folylpolyglutamate synthase: TCCBUS3UF1_2720, TCCBUS3UF1_6650.
Step 12: Dihydrofolate <=> Tetrahydrofolate. Reaction R00936 or R00939. No gene is listed for this step.

Heme biosynthesis, plants and bacteria, glutamate => heme (module M00121, partly present):
Step 1: L-Glutamate <=> L-Glutamyl-tRNA(Glu). tRNA(Glu) + L-Glutamate + ATP <=> L-Glutamyl-tRNA(Glu) + Diphosphate + AMP (R05578, EC 6.1.1.17). Catalysed by glutamyl-tRNA synthetase: TCCBUS3UF1_16970.
Step 2: L-Glutamyl-tRNA(Glu) <=> (S)-4-Amino-5-oxopentanoate. Reaction R04109 (TCCBUS3UF1_5350), as in step 1 of module M00926.
Step 3: (S)-4-Amino-5-oxopentanoate <=> 5-Aminolevulinate. Reaction R02272 (TCCBUS3UF1_11230), as in step 2 of module M00926.
Step 4: 5-Aminolevulinate <=> Porphobilinogen. Reaction R00036 (TCCBUS3UF1_5720), as in step 3 of module M00926.
Step 5: Porphobilinogen <=> Hydroxymethylbilane. Reaction R00084 (TCCBUS3UF1_2700), as in step 4 of module M00926.
Step 6: Hydroxymethylbilane <=> Uroporphyrinogen III. Reaction R03165 (TCCBUS3UF1_13490, TCCBUS3UF1_5340), as in step 5 of module M00926.
Step 7: Uroporphyrinogen III <=> Coproporphyrinogen III. Reaction R03197 (TCCBUS3UF1_15640), as in step 6 of module M00926.
Step 8: Coproporphyrinogen III <=> Protoporphyrinogen IX. Reaction R03220 or R06895. No gene is listed for this step.
Step 9: Protoporphyrinogen IX <=> Protoporphyrin. Protoporphyrinogen IX + 3 Oxygen <=> Protoporphyrin + 3 Hydrogen peroxide (R03222, EC 1.3.3.4). Catalysed by protoporphyrinogen/coproporphyrinogen III oxidase: TCCBUS3UF1_15660.
Step 10: Protoporphyrin <=> Heme. Protoporphyrin + Fe2+ <=> Heme + 2 H+ (R00310, EC 4.98.1.1). Catalysed by protoporphyrin/coproporphyrin ferrochelatase: TCCBUS3UF1_15650.

Catechol meta-cleavage, catechol => acetyl-CoA / 4-methylcatechol => propanoyl-CoA (module M00569, partly present):
Step 1: Catechol <=> 2-Hydroxymuconate semialdehyde. Catechol + Oxygen <=> 2-Hydroxymuconate semialdehyde (R00816, EC 1.13.11.2). Catalysed by catechol 2,3-dioxygenase: TCCBUS3UF1_8170.
Step 2: 2-Hydroxymuconate semialdehyde <=> 2-Hydroxymuconate. 2-Hydroxymuconate semialdehyde + NAD+ + H2O <=> 2-Hydroxymuconate + NADH + H+ (R02762, EC 1.2.1.85). Catalysed by aminomuconate-semialdehyde/2-hydroxymuconate-6-semialdehyde dehydrogenase: TCCBUS3UF1_13030.
Step 3: 2-Hydroxymuconate <=> gamma-Oxalocrotonate (R03966, EC 5.3.2.6). Catalysed by 4-oxalocrotonate tautomerase: TCCBUS3UF1_13050.
Step 4: gamma-Oxalocrotonate <=> 2-Hydroxy-2,4-pentadienoate. Reaction R02602. No gene is listed for this step.
Step 5: 2-Hydroxy-2,4-pentadienoate <=> 4-Hydroxy-2-oxopentanoate. 2-Hydroxy-2,4-pentadienoate + H2O <=> 4-Hydroxy-2-oxopentanoate (R02601, EC 4.2.1.80). Catalysed by 2-keto-4-pentenoate hydratase: TCCBUS3UF1_13020.
Step 6: 4-Hydroxy-2-oxopentanoate <=> Pyruvate + Acetaldehyde. Acetaldehyde + Pyruvate <=> 4-Hydroxy-2-oxopentanoate (R00750, EC 4.1.3.39). Catalysed by 4-hydroxy 2-oxovalerate aldolase: TCCBUS3UF1_13060.
Step 7: Acetaldehyde <=> Acetyl-CoA. Acetaldehyde + CoA + NAD+ <=> Acetyl-CoA + NADH + H+ (R00228, EC 1.2.1.10). Catalysed by acetaldehyde dehydrogenase: TCCBUS3UF1_13070.
Step 8: New starting compound: 4-Methylcatechol <=> 2-Hydroxy-5-methyl-cis,cis-muconic semialdehyde. 4-Methylcatechol + Oxygen <=> 2-Hydroxy-5-methyl-cis,cis-muconic semialdehyde (R05295, EC 1.13.11.2). Catalysed by catechol 2,3-dioxygenase: TCCBUS3UF1_8170.
Step 9: 2-Hydroxy-5-methyl-cis,cis-muconic semialdehyde <=> 2-Hydroxy-5-methyl-cis,cis-muconate. 2-Hydroxy-5-methyl-cis,cis-muconic semialdehyde + NAD+ + H2O <=> 2-Hydroxy-5-methyl-cis,cis-muconate + NADH + H+ (R05353, EC 1.2.1.85). Catalysed by aminomuconate-semialdehyde/2-hydroxymuconate-6-semialdehyde dehydrogenase: TCCBUS3UF1_13030.
Step 10: 2-Hydroxy-5-methyl-cis,cis-muconate <=> 2-Oxo-5-methyl-cis-muconate (R05389, EC 5.3.2.6). Catalysed by 4-oxalocrotonate tautomerase: TCCBUS3UF1_13050.
Step 11: 2-Oxo-5-methyl-cis-muconate <=> 2-Hydroxy-cis-hex-2,4-dienoate. Reaction R05374. No gene is listed for this step.
Step 12: 2-Hydroxy-cis-hex-2,4-dienoate <=> 4-Hydroxy-2-oxohexanoic acid. Reaction R05864. No gene is listed for this step.
Step 13: 4-Hydroxy-2-oxohexanoic acid <=> Pyruvate + Propanal. Reaction R05298. No gene is listed for this step.
Step 14: Propanal <=> Propanoyl-CoA. Reaction R09097. No gene is listed for this step.

Riboflavin biosynthesis, plants and bacteria, GTP => riboflavin/FMN/FAD (module M00125, partly present):
Step 1: GTP <=> 2,5-Diamino-6-(5-phospho-D-ribosylamino)pyrimidin-4(3H)-one. GTP + 4 H2O <=> Formate + 2,5-Diamino-6-(5-phospho-D-ribosylamino)pyrimidin-4(3H)-one + 2 Orthophosphate (R00425, EC 3.5.4.25). Catalysed by 3,4-dihydroxy 2-butanone 4-phosphate synthase / GTP cyclohydrolase II: TCCBUS3UF1_14520.
Step 2: 2,5-Diamino-6-(5-phospho-D-ribosylamino)pyrimidin-4(3H)-one <=> 5-Amino-6-(5'-phosphoribosylamino)uracil. 2,5-Diamino-6-(5-phospho-D-ribosylamino)pyrimidin-4(3H)-one + H2O <=> 5-Amino-6-(5'-phosphoribosylamino)uracil + Ammonia (R03459, EC 3.5.4.26). Catalysed by diaminohydroxyphosphoribosylaminopyrimidine deaminase / 5-amino-6-(5-phosphoribosylamino)uracil reductase: TCCBUS3UF1_14540.
Step 3: 5-Amino-6-(5'-phosphoribosylamino)uracil <=> 5-Amino-6-(5'-phospho-D-ribitylamino)uracil. 5-Amino-6-(5'-phospho-D-ribitylamino)uracil + NADP+ <=> 5-Amino-6-(5'-phosphoribosylamino)uracil + NADPH + H+ (R03458, EC 1.1.1.193). Catalysed by diaminohydroxyphosphoribosylaminopyrimidine deaminase / 5-amino-6-(5-phosphoribosylamino)uracil reductase: TCCBUS3UF1_14540.
Step 4: 5-Amino-6-(5'-phospho-D-ribitylamino)uracil <=> 5-Amino-6-(1-D-ribitylamino)uracil. Reaction R07280. No gene is listed for this step.
Step 5: New starting compound: D-Ribulose 5-phosphate <=> L-3,4-Dihydroxybutan-2-one 4-phosphate. D-Ribulose 5-phosphate <=> L-3,4-Dihydroxybutan-2-one 4-phosphate + Formate (R07281, EC 4.1.99.12). Catalysed by 3,4-dihydroxy 2-butanone 4-phosphate synthase / GTP cyclohydrolase II: TCCBUS3UF1_14520.
Step 6: 5-Amino-6-(1-D-ribitylamino)uracil + L-3,4-Dihydroxybutan-2-one 4-phosphate <=> 6,7-Dimethyl-8-(D-ribityl)lumazine. 5-Amino-6-(1-D-ribitylamino)uracil + L-3,4-Dihydroxybutan-2-one 4-phosphate <=> 6,7-Dimethyl-8-(D-ribityl)lumazine + 2 H2O + Orthophosphate (R04457, EC 2.5.1.78). Catalysed by 6,7-dimethyl-8-ribityllumazine synthase: TCCBUS3UF1_21300.
Step 7: 6,7-Dimethyl-8-(D-ribityl)lumazine <=> Riboflavin. 2 6,7-Dimethyl-8-(D-ribityl)lumazine <=> Riboflavin + 5-Amino-6-(1-D-ribitylamino)uracil (R00066, EC 2.5.1.9). Catalysed by riboflavin synthase: TCCBUS3UF1_14530.
Step 8: Riboflavin <=> FMN. ATP + Riboflavin <=> ADP + FMN (R00549, EC 2.7.1.26). Catalysed by riboflavin kinase / FMN adenylyltransferase: TCCBUS3UF1_7920.
Step 9: FMN <=> FAD. ATP + FMN <=> Diphosphate + FAD (R00161, EC 2.7.7.2). Catalysed by riboflavin kinase / FMN adenylyltransferase: TCCBUS3UF1_7920.

Leucine degradation, leucine => acetoacetate + acetyl-CoA (module M00036, partly present):
Step 1: L-Leucine <=> 4-Methyl-2-oxopentanoate. L-Leucine + 2-Oxoglutarate <=> 4-Methyl-2-oxopentanoate + L-Glutamate (R01090, EC 2.6.1.42). Catalysed by branched-chain amino acid aminotransferase: TCCBUS3UF1_18650.
Step 2: 4-Methyl-2-oxopentanoate + Enzyme N6-(lipoyl)lysine => [Dihydrolipoyllysine-residue (2-methylpropanoyl)transferase] S-(3-methylbutanoyl)dihydrolipoyllysine. 4-Methyl-2-oxopentanoate + Thiamin diphosphate <=> 3-Methyl-1-hydroxybutyl-ThPP + CO2 (R07601, EC 1.2.4.4). Catalysed by 2-oxoisovalerate dehydrogenase E1 component subunit alpha: TCCBUS3UF1_20430; 2-oxoisovalerate dehydrogenase E1 component subunit beta: TCCBUS3UF1_20440. Then: 3-Methyl-1-hydroxybutyl-ThPP + Enzyme N6-(lipoyl)lysine <=> [Dihydrolipoyllysine-residue (2-methylpropanoyl)transferase] S-(3-methylbutanoyl)dihydrolipoyllysine + Thiamin diphosphate (R07602, EC 1.2.4.4). Catalysed by 2-oxoisovalerate dehydrogenase E1 component subunit alpha: TCCBUS3UF1_20430; 2-oxoisovalerate dehydrogenase E1 component subunit beta: TCCBUS3UF1_20440.
Step 3: [Dihydrolipoyllysine-residue (2-methylpropanoyl)transferase] S-(3-methylbutanoyl)dihydrolipoyllysine <=> 3-Methylbutanoyl-CoA + Enzyme N6-(dihydrolipoyl)lysine. 3-Methylbutanoyl-CoA + Enzyme N6-(dihydrolipoyl)lysine <=> CoA + [Dihydrolipoyllysine-residue (2-methylpropanoyl)transferase] S-(3-methylbutanoyl)dihydrolipoyllysine (R04097, EC 2.3.1.168). Catalysed by 2-oxoisovalerate dehydrogenase E2 component (dihydrolipoyl transacylase): TCCBUS3UF1_20450.
Step 4: Enzyme N6-(dihydrolipoyl)lysine <=> Enzyme N6-(lipoyl)lysine. Reaction R07618 (TCCBUS3UF1_20200, TCCBUS3UF1_20460), as in step 6 of module M00009.
Step 5: From the product of step 3: 3-Methylbutanoyl-CoA <=> 3-Methylcrotonyl-CoA. 3-Methylbutanoyl-CoA + FAD <=> 3-Methylcrotonyl-CoA + FADH2 (R04095, EC 1.3.8.7). Catalysed by acyl-CoA dehydrogenase: TCCBUS3UF1_11910, TCCBUS3UF1_14660, TCCBUS3UF1_850.
Step 6: 3-Methylcrotonyl-CoA <=> 3-Methylglutaconyl-CoA. ATP + 3-Methylcrotonyl-CoA + HCO3- <=> ADP + Orthophosphate + 3-Methylglutaconyl-CoA (R04138, EC 6.4.1.4). Catalysed by 3-methylcrotonyl-CoA carboxylase beta subunit: TCCBUS3UF1_7030.
Step 7: 3-Methylglutaconyl-CoA <=> (S)-3-Hydroxy-3-methylglutaryl-CoA. Reaction R02085. No gene is listed for this step.
Step 8: (S)-3-Hydroxy-3-methylglutaryl-CoA <=> Acetoacetate. (S)-3-Hydroxy-3-methylglutaryl-CoA <=> Acetyl-CoA + Acetoacetate (R01360, EC 4.1.3.4). Catalysed by hydroxymethylglutaryl-CoA lyase: TCCBUS3UF1_7020.

Pimeloyl-ACP biosynthesis, BioC-BioH pathway, malonyl-ACP => pimeloyl-ACP (module M00572, partly present):
Step 1: Malonyl-[acyl-carrier protein] <=> Malonyl-[acp] methyl ester. Reaction R09543. No gene is listed for this step.
Step 2: Malonyl-[acp] methyl ester <=> 3-Ketoglutaryl-[acp] methyl ester. Malonyl-[acp] methyl ester + Malonyl-[acyl-carrier protein] <=> 3-Ketoglutaryl-[acp] methyl ester + CO2 + Acyl-carrier protein (R10115, EC 2.3.1.179). Catalysed by 3-oxoacyl-[acyl-carrier-protein] synthase II: TCCBUS3UF1_7330.
Step 3: 3-Ketoglutaryl-[acp] methyl ester <=> 3-Hydroxyglutaryl-[acp] methyl ester. 3-Ketoglutaryl-[acp] methyl ester + NADPH + H+ <=> 3-Hydroxyglutaryl-[acp] methyl ester + NADP+ (R10116, EC 1.1.1.100). Catalysed by 3-oxoacyl-[acyl-carrier protein] reductase: TCCBUS3UF1_10010, TCCBUS3UF1_18050, TCCBUS3UF1_7350, TCCBUS3UF1_970.
Step 4: 3-Hydroxyglutaryl-[acp] methyl ester <=> Enoylglutaryl-[acp] methyl ester. 3-Hydroxyglutaryl-[acp] methyl ester <=> Enoylglutaryl-[acp] methyl ester + H2O (R10117, EC 4.2.1.59). Catalysed by 3-hydroxyacyl-[acyl-carrier-protein] dehydratase: TCCBUS3UF1_19150.
Step 5: Enoylglutaryl-[acp] methyl ester <=> Glutaryl-[acp] methyl ester. Enoylglutaryl-[acp] methyl ester + NADPH + H+ <=> Glutaryl-[acp] methyl ester + NADP+ (R10118, EC 1.3.1.10). Catalysed by enoyl-[acyl-carrier protein] reductase I: TCCBUS3UF1_21930.
Step 6: Glutaryl-[acp] methyl ester <=> 3-Ketopimeloyl-[acp] methyl ester. Glutaryl-[acp] methyl ester + Malonyl-[acyl-carrier protein] <=> 3-Ketopimeloyl-[acp] methyl ester + CO2 + Acyl-carrier protein (R10119, EC 2.3.1.179). Catalysed by 3-oxoacyl-[acyl-carrier-protein] synthase II: TCCBUS3UF1_7330.
Step 7: 3-Ketopimeloyl-[acp] methyl ester <=> 3-Hydroxypimeloyl-[acp] methyl ester. 3-Ketopimeloyl-[acp] methyl ester + NADPH + H+ <=> 3-Hydroxypimeloyl-[acp] methyl ester + NADP+ (R10120, EC 1.1.1.100). Catalysed by 3-oxoacyl-[acyl-carrier protein] reductase: TCCBUS3UF1_10010, TCCBUS3UF1_18050, TCCBUS3UF1_7350, TCCBUS3UF1_970.
Step 8: 3-Hydroxypimeloyl-[acp] methyl ester <=> Enoylpimeloyl-[acp] methyl ester. 3-Hydroxypimeloyl-[acp] methyl ester <=> Enoylpimeloyl-[acp] methyl ester + H2O (R10121, EC 4.2.1.59). Catalysed by 3-hydroxyacyl-[acyl-carrier-protein] dehydratase: TCCBUS3UF1_19150.
Step 9: Enoylpimeloyl-[acp] methyl ester <=> Pimeloyl-[acyl-carrier protein] methyl ester. Enoylpimeloyl-[acp] methyl ester + NADPH + H+ <=> Pimeloyl-[acyl-carrier protein] methyl ester + NADP+ (R10122, EC 1.3.1.10). Catalysed by enoyl-[acyl-carrier protein] reductase I: TCCBUS3UF1_21930.
Step 10: Pimeloyl-[acyl-carrier protein] methyl ester <=> Pimeloyl-[acyl-carrier protein]. Reaction R09725. No gene is listed for this step.

Phenylacetate degradation, phenylaxetate => acetyl-CoA/succinyl-CoA (module M00878, partly present):
Step 1: Phenylacetic acid <=> Phenylacetyl-CoA. ATP + Phenylacetic acid + CoA <=> AMP + Diphosphate + Phenylacetyl-CoA (R02539, EC 6.2.1.30). Catalysed by phenylacetate-CoA ligase: TCCBUS3UF1_12350, TCCBUS3UF1_830.
Step 2: Phenylacetyl-CoA <=> 2-(1,2-Epoxy-1,2-dihydrophenyl)acetyl-CoA. Phenylacetyl-CoA + Oxygen + NADPH + H+ <=> 2-(1,2-Epoxy-1,2-dihydrophenyl)acetyl-CoA + H2O + NADP+ (R09838, EC 1.14.13.149). Catalysed by ring-1,2-phenylacetyl-CoA epoxidase subunit PaaA: TCCBUS3UF1_12290; ring-1,2-phenylacetyl-CoA epoxidase subunit PaaB: TCCBUS3UF1_12280; ring-1,2-phenylacetyl-CoA epoxidase subunit PaaC: TCCBUS3UF1_12270; ring-1,2-phenylacetyl-CoA epoxidase subunit PaaD: TCCBUS3UF1_12260.
Step 3: 2-(1,2-Epoxy-1,2-dihydrophenyl)acetyl-CoA <=> 2-Oxepin-2(3H)-ylideneacetyl-CoA (R09837, EC 5.3.3.18). Catalysed by 2-(1,2-epoxy-1,2-dihydrophenyl)acetyl-CoA isomerase: TCCBUS3UF1_20220.
Step 4: 2-Oxepin-2(3H)-ylideneacetyl-CoA <=> 3-Oxo-5,6-dehydrosuberyl-CoA semialdehyde. 2-Oxepin-2(3H)-ylideneacetyl-CoA + H2O <=> 3-Oxo-5,6-dehydrosuberyl-CoA semialdehyde (R09836, EC 3.3.2.12). Catalysed by oxepin-CoA hydrolase / 3-oxo-5,6-dehydrosuberyl-CoA semialdehyde dehydrogenase: TCCBUS3UF1_12250.
Step 5: 3-Oxo-5,6-dehydrosuberyl-CoA semialdehyde <=> 3-Oxo-5,6-dehydrosuberyl-CoA. 3-Oxo-5,6-dehydrosuberyl-CoA semialdehyde + NADP+ + H2O <=> 3-Oxo-5,6-dehydrosuberyl-CoA + NADPH + H+ (R09820, EC 1.2.1.91). Catalysed by oxepin-CoA hydrolase / 3-oxo-5,6-dehydrosuberyl-CoA semialdehyde dehydrogenase: TCCBUS3UF1_12250.
Step 6: 3-Oxo-5,6-dehydrosuberyl-CoA <=> 5-Carboxy-2-pentenoyl-CoA. 3-Oxo-5,6-dehydrosuberyl-CoA + CoA <=> 5-Carboxy-2-pentenoyl-CoA + Acetyl-CoA (R09839, EC 2.3.1.223). Catalysed by 2-(1,2-epoxy-1,2-dihydrophenyl)acetyl-CoA isomerase: TCCBUS3UF1_20220.
Step 7: 5-Carboxy-2-pentenoyl-CoA <=> (3S)-3-Hydroxyadipyl-CoA. Reaction R06942. No gene is listed for this step.
Step 8: (3S)-3-Hydroxyadipyl-CoA <=> 3-Oxoadipyl-CoA. (3S)-3-Hydroxyadipyl-CoA + NAD+ <=> 3-Oxoadipyl-CoA + NADH + H+ (R06941, EC 1.1.1.157). Catalysed by 3-hydroxybutyryl-CoA dehydrogenase: TCCBUS3UF1_9020.
Step 9: 3-Oxoadipyl-CoA <=> Succinyl-CoA. Succinyl-CoA + Acetyl-CoA <=> CoA + 3-Oxoadipyl-CoA (R00829, EC 2.3.1.16). Catalysed by acetyl-CoA acyltransferase: TCCBUS3UF1_11720, TCCBUS3UF1_14650.
